One subsystem of all_models_refined (auz107/DS_Lab), a genome-scale metabolic model of Chlamydomonas reinhardtii: 7 reactions and 20 genes.

1. glucose-1-phosphate adenylyltransferase (chloroplast), EC 2.7.7.27
   ATP + D-Glucose 1-phosphate -> ADPglucose + Diphosphate  (chloroplast)
   Genes: CRv4_Au5.s13.g4425.t1 and CRv4_Au5.s3.g10912.t1

2. starch synthase (300 glc units) (chloroplast)
   300 ADPglucose + H2O -> 300 ADP + 300 H+ + starch n=300 repeat units (80 repeat units amylose, 220 repeat units amylopectin, corresponds to maize starch)  (chloroplast)
   Genes: (CRv4_Au5.s6.g13196.t1 and CRv4_Au5.s12.g3500.t1) or (CRv4_Au5.s6.g13196.t1 and CRv4_Au5.s3.g10852.t1) or (CRv4_Au5.s6.g13196.t1 and CRv4_Au5.s16.g6375.t1) or (CRv4_Au5.s6.g13196.t1 and CRv4_Au5.s16.g6335.t1) or (CRv4_Au5.s6.g13196.t1 and CRv4_Au5.s6.g13040.t1) or (CRv4_Au5.s6.g12799.t1 and CRv4_Au5.s12.g3500.t1) or (CRv4_Au5.s6.g12799.t1 and CRv4_Au5.s3.g10852.t1) or (CRv4_Au5.s6.g12799.t1 and CRv4_Au5.s16.g6375.t1) or (CRv4_Au5.s6.g12799.t1 and CRv4_Au5.s16.g6335.t1) or (CRv4_Au5.s6.g12799.t1 and CRv4_Au5.s6.g13040.t1) or (CRv4_Au5.s10.g535.t1 and CRv4_Au5.s12.g3500.t1) or (CRv4_Au5.s10.g535.t1 and CRv4_Au5.s3.g10852.t1) or (CRv4_Au5.s10.g535.t1 and CRv4_Au5.s16.g6375.t1) or (CRv4_Au5.s10.g535.t1 and CRv4_Au5.s16.g6335.t1) or (CRv4_Au5.s10.g535.t1 and CRv4_Au5.s6.g13040.t1)

3. degradation of starch300 by phosphorylase, amylase, dextrinase, maltase (chloroplast), 1:5 glc-A:g1p (dark-dep rxn)
   49 H2O + 250 Phosphate + starch n=300 repeat units (80 repeat units amylose, 220 repeat units amylopectin, corresponds to maize starch) -> 250 D-Glucose 1-phosphate + 50 alpha-D-glucose  (chloroplast)
   Genes: CRv4_Au5.s3.g11038.t1 and (CRv4_Au5.s7.g14176.t1 or CRv4_Au5.s12.g4108.t1) and (CRv4_Au5.s11.g2607.t1 or CRv4_Au5.s19.g8150.t1) and (CRv4_Au5.s8.g15170.t1 or CRv4_Au5.s8.g14714.t1 or CRv4_Au5.s8.g15154.t1) and (CRv4_Au5.s6.g13538.t1 or CRv4_Au5.s6.g12805.t1)

4. degradation of starch300 by phosphorylase, amylase, dextrinase, maltase (chloroplast), 1:5 glc-B:g1p (dark-dep rxn)
   49 H2O + 250 Phosphate + starch n=300 repeat units (80 repeat units amylose, 220 repeat units amylopectin, corresponds to maize starch) -> 250 D-Glucose 1-phosphate + 50 beta-D-glucose  (chloroplast)
   Genes: CRv4_Au5.s3.g11038.t1 and (CRv4_Au5.s7.g14176.t1 or CRv4_Au5.s12.g4108.t1) and (CRv4_Au5.s11.g2607.t1 or CRv4_Au5.s19.g8150.t1) and (CRv4_Au5.s8.g15170.t1 or CRv4_Au5.s8.g14714.t1 or CRv4_Au5.s8.g15154.t1) and (CRv4_Au5.s6.g13538.t1 or CRv4_Au5.s6.g12805.t1)

5. degradation of starch300 by phosphorylase, amylase, dextrinase, maltase (chloroplast), 1:3 glc-A:g1p (light-dep rxn)
   74 H2O + 225 Phosphate + starch n=300 repeat units (80 repeat units amylose, 220 repeat units amylopectin, corresponds to maize starch) -> 225 D-Glucose 1-phosphate + 75 alpha-D-glucose  (chloroplast)
   Genes: CRv4_Au5.s3.g11038.t1 and (CRv4_Au5.s7.g14176.t1 or CRv4_Au5.s12.g4108.t1) and (CRv4_Au5.s11.g2607.t1 or CRv4_Au5.s19.g8150.t1) and (CRv4_Au5.s8.g15170.t1 or CRv4_Au5.s8.g14714.t1 or CRv4_Au5.s8.g15154.t1) and (CRv4_Au5.s6.g13538.t1 or CRv4_Au5.s6.g12805.t1)

6. degradation of starch300 by phosphorylase, amylase, dextrinase, maltase (chloroplast), 1:3 glc-B:g1p (light-dep rxn)
   74 H2O + 225 Phosphate + starch n=300 repeat units (80 repeat units amylose, 220 repeat units amylopectin, corresponds to maize starch) -> 225 D-Glucose 1-phosphate + 75 beta-D-glucose  (chloroplast)
   Genes: CRv4_Au5.s3.g11038.t1 and (CRv4_Au5.s7.g14176.t1 or CRv4_Au5.s12.g4108.t1) and (CRv4_Au5.s11.g2607.t1 or CRv4_Au5.s19.g8150.t1) and (CRv4_Au5.s8.g15170.t1 or CRv4_Au5.s8.g14714.t1 or CRv4_Au5.s8.g15154.t1) and (CRv4_Au5.s6.g13538.t1 or CRv4_Au5.s6.g12805.t1)

Boundary reactions, chloroplast, enters the system: starch n=300 repeat units (80 repeat units amylose, 220 repeat units amylopectin, corresponds to maize starch).

Genes: CRv4_Au5.s13.g4425.t1, CRv4_Au5.s3.g10912.t1, CRv4_Au5.s3.g11038.t1, CRv4_Au5.s7.g14176.t1, CRv4_Au5.s12.g4108.t1, CRv4_Au5.s11.g2607.t1, CRv4_Au5.s19.g8150.t1, CRv4_Au5.s8.g15170.t1, CRv4_Au5.s8.g14714.t1, CRv4_Au5.s8.g15154.t1, CRv4_Au5.s6.g13538.t1, CRv4_Au5.s6.g12805.t1, CRv4_Au5.s6.g13196.t1, CRv4_Au5.s12.g3500.t1, CRv4_Au5.s3.g10852.t1, CRv4_Au5.s16.g6375.t1, CRv4_Au5.s16.g6335.t1, CRv4_Au5.s6.g13040.t1, CRv4_Au5.s6.g12799.t1, CRv4_Au5.s10.g535.t1

Subsystem: Starch metabolism